urea degradation I in an organism or community that the file does not name
Subsystem of GCA_003697165.2 (dienerlab/2026_strain_course), a genome-scale metabolic model of an organism or community that the file does not name. It holds 3 reactions and 2 genes.

1. Urea:carbon-dioxide ligase (ADP-forming), EC 6.3.4.6
   ATP + H2CO3 + Urea → Phosphate + H+ + ADP + Allophanate  (cytosol)
   Genes: CP033092_2_3139

2. carbamate hydro-lyase, EC 3.5.1.110
   2 H+ + Carbamate ⇌ CO2 + NH3  (cytosol)
   Genes: CP033092_2_2864

3. Urea carboxylase, EC 6.3.4.6
   H2O + CO2 + ATP + Urea → Phosphate + 2 H+ + ADP + Allophanate  (cytosol)
   Genes: CP033092_2_3139